model_Enovogranatense_leaf (Grupo-de-Diseno-de-Productos-y-Procesos/GEMs-E.-novogranatense), a genome-scale metabolic model of an organism or community that the file does not name: subsystems with one or two reactions
The model file names no subsystems; reactions are grouped by the subsystem or pathway that their identifiers have in BiGG, VMH, KEGG or MetaCyc, so a group may be only a fragment of its pathway.

pyruvate fermentation to ethanol II
- Pyruvate + H+ <=> CO2 + Acetaldehyde in the cytosol. Pyruvate carboxy-lyase (EC 4.1.1.1), encoded by KAJ8761121.1 or KAJ8898980.1.

superpathway of chorismate metabolism
- H2O + GTP <=> Formate + H+ + 7,8-Dihydroneopterin 3'-triphosphate in the cytosol. GTP 7,8-8,9-dihydrolase (EC 3.5.4.16), encoded by KAJ8749280.1 or KAJ8899302.1.

S-methyl-L-methionine cycle
- S-Adenosyl-L-methionine + L-Methionine <=> S-Adenosyl-homocysteine + S-Methyl-L-methionine in the cytosol. S-Adenosyl-L-methionine:L-methionine S-methyltransferase (EC 2.1.1.12), encoded by KAJ8755646.1.

L-valine degradation I
- NAD + CoA + 3-Methyl-2-oxobutanoate <=> NADH + CO2 + Isobutyryl-CoA in the d0. 3-Methyl-2-oxobutanoate:NAD+ oxidoreductase (EC 1.2.1.25), no gene assigned.
- NAD + CoA + 3-Methyl-2-oxobutanoate <=> NADH + CO2 + Isobutyryl-CoA in the m0. 3-Methyl-2-oxobutanoate:NAD+ oxidoreductase (EC 1.2.1.25), no gene assigned.

Fatty acid elongation
- H2O + Palmitoyl-CoA <=> CoA + H+ + Palmitate in the compartment x0. Palmitoyl-CoA hydrolase (EC 3.1.2.22, 3.1.2.2), encoded by KAJ8774391.1 or KAJ8763437.1 or KAJ8748837.1 or KAJ8748891.1 or KAJ8763556.1 or KAJ8774400.1 or KAJ8900490.1 or KAJ8754398.1 or KAJ8748124.1.

Amino sugar and nucleotide sugar metabolism
- H+ + UDPglucuronate <=> CO2 + UDP-apiose in the cytosol. rxn01009 (EC 4.1.1.-), encoded by KAJ8898980.1.
- PPi + UDPgalacturonate <=> UTP + D-Galacturonate 1-phosphate in the cytosol. UTP:1-Phospho-alpha-D-galacturonate uridylyltransferase (EC 2.7.7.-), encoded by KAJ8747114.1.

L-leucine degradation I
- NAD + CoA + 4MOP <=> NADH + CO2 + Isovaleryl-CoA in the d0. 4-Methyl-2-oxopentanoate:NAD+ oxidoreductase (EC 1.2.1.25), no gene assigned.
- NAD + CoA + 4MOP <=> NADH + CO2 + Isovaleryl-CoA in the m0. 4-Methyl-2-oxopentanoate:NAD+ oxidoreductase (EC 1.2.1.25), no gene assigned.

N-glucosylnicotinate metabolism
- UDP-glucose + H+ + Niacin <=> UDP + N-Glucosylnicotinate in the cytosol. UDPglucose:nicotinate N-glucosyltransferase (EC 2.4.1.196), no gene assigned.

Synthesis and degradation of ketone bodies
- CoA + H+ + HMG-CoA <=> H2O + Acetyl-CoA + Acetoacetyl-CoA in the cytosol. (S)-3-Hydroxy-3-methylglutaryl-CoA acetoacetyl-CoA-lyase (EC 2.3.3.10, 4.1.3.5), encoded by KAJ8766155.1 or KAJ8767645.1.

Tyrosine metabolism
- O2 + L-Dopa <=> H+ + 4-(L-Alanin-3-yl)-2-hydroxy-cis,cis-muconate 6-semialdehyde in the cytosol. 3,4-Dihydroxy-L-phenylalanine:oxygen 4,5-oxidoreductase (EC 1.13.11.-, 1.13.11.29), encoded by KAJ8748774.1.

L-lysine biosynthesis I
- Pyruvate + L-Aspartate4-semialdehyde <=> 2 H2O + H+ + Dihydrodipicolinate in the d0. L-Aspartate-4-semialdehyde hydro-lyase (adding pyruvate and (EC 4.2.1.52), no gene assigned.

beta-Alanine metabolism
- ATP + beta-Alanine + Pantoate <=> PPi + AMP + 2 H+ + PAN in the cytosol. (R)-Pantoate:beta-alanine ligase (AMP-forming) (EC 6.3.2.1), encoded by KAJ8749491.1 or KAJ8899245.1 or KAJ8899254.1.

superpathway of cytosolic glycolysis (plants), pyruvate dehydrogenase and TCA cycle
- NAD + CoA + 2-Oxoglutarate <=> NADH + CO2 + Succinyl-CoA in the m0. 2-Oxogluterate dehydrogenase (EC 2.3.1.61, 1.8.1.4, 1.2.4.2), encoded by KAJ8760322.1 or KAJ8754668.1 or KAJ8766547.1 or KAJ8760315.1 or KAJ8766332.1 or KAJ8772725.1 or KAJ8767486.1 or KAJ8760490.1 or KAJ8767474.1.

ATP biosynthesis
- ADP [m0] + Phosphate [m0] + 4 H+ [cytosol] <=> H2O [m0] + ATP [m0] + 3 H+ [m0]. ATP synthase (four protons for one ATP) (periplasm) (EC 3.6.3.14, 7.1.2.2), encoded by KAJ8770229.1 or KAJ8752779.1 or KAJ8770230.1 or KAJ8746981.1 or KAJ8770832.1 or KAJ8746865.1 or KAJ8758517.1 or KAJ8772112.1 or KAJ8747722.1 or KAJ8760149.1 or KAJ8770045.1 or KAJ8771909.1 or KAJ8770845.1 or KAJ8770866.1 or KAJ8770208.1 or KAJ8770228.1 or KAJ8746942.1 or KAJ8899416.1 or KAJ8770886.1 or KAJ8753692.1 or KAJ8770868.1 or KAJ8771464.1 or KAJ8746945.1.

Inorganic Ion Transport and Metabolism
- H+ [cytosol] + 2 Cl- [extracellular space] <=> H+ [extracellular space] + 2 Cl- [cytosol]. chloride transport out via proton antiport (2:1) (periplasm), no gene assigned.

superpathway of histidine, purine, and pyrimidine biosynthesis
- S-Dihydroorotate + Ubiquinone-8 <=> Orotate + Ubiquinol-8 in the m0. dihydoorotic acid dehydrogenase (quinone8) (EC 1.3.3.1, 1.3.5.2), encoded by KAJ8759329.1.

sporopollenin precursors biosynthesis
- H2O + Lauroyl-CoA <=> CoA + H+ + ddca in the compartment x0. fatty-acid-CoA thioesterase (dodecanoate) (EC 3.1.2.2), encoded by KAJ8748891.1 or KAJ8900490.1.

Biosynthesis of unsaturated fatty acids
- H2O + strcoa <=> CoA + H+ + ocdca in the compartment x0. fatty-acid-CoA thioesterase (octadecanoate) (EC 3.1.2.2), encoded by KAJ8748891.1 or KAJ8900490.1.
- Stearoyl-CoA + 2 Phytol + O2 + 2 H+ => Oleoyl-CoA + 2 Maleate + 2 H2O in the r0. Stearoyl-CoA desaturase (Δ9) (EC 1.14.19.1), encoded by KAJ8755899.1. Closed in the default model.

glycerol-3-phosphate to cytochrome bo oxidase electron transfer
- Ubiquinone-8 + Glycerol-3-phosphate <=> Glycerone-phosphate + Ubiquinol-8 in the m0. glycerol-3-phosphate dehydrogenase (ubiquinone-8) (EC 1.1.5.3, 1.1.99.5), encoded by KAJ8766056.1 or KAJ8759189.1.

Transport, Inner Membrane
- H2S [cytosol] <=> H2S [d0]. h2s transport (periplasm), no gene assigned.
- H2S [cytosol] <=> H2S [m0]. h2s transport (periplasm), no gene assigned.

L-methionine salvage from L-homocysteine
- Homocysteine + S-Methyl-L-methionine <=> 2 L-Methionine + H+ in the cytosol. Homocysteine Methyltransferase (EC 2.1.1.10), encoded by KAJ8748291.1 or KAJ8749456.1 or KAJ8765826.1 or KAJ8774585.1 or KAJ8774630.1.

Transport, periplasmatic
- Palmitate [cytosol] <=> Palmitate [d0]. HDCAtexi, no gene assigned.

Transport, Outer Membrane
- ocdca [cytosol] <=> ocdca [d0]. OCDCAtexi, no gene assigned.

aerobic respiration I (cytochrome c)
- Succinate + Ubiquinone-8 <=> Fumarate + Ubiquinol-8 in the m0. succinate dehydrogenase (irreversible) (EC 1.3.99.1, 1.3.5.1), encoded by KAJ8770792.1 or KAJ8764488.1 or KAJ8750168.1 or KAJ8767999.1.

D-Alanine metabolism
- Pyruvate [cytosol] + H+ [cytosol] <=> Pyruvate [m0] + H+ [m0]. pyruvate mitochondrial transport via proton symport, no gene assigned.

Galactose metabolism
- ATP + alpha-D-Galactose <=> ADP + H+ + D-Galactose 1-phosphate in the m0. ATP:D-galactose 1-phosphotransferase (EC 2.7.1.6), encoded by KAJ8748480.1 or KAJ8754158.1 or KAJ8760101.1 or KAJ8762909.1 or KAJ8765362.1 or KAJ8767237.1 or KAJ8767503.1 or KAJ8768171.1 or KAJ8769219.1 or KAJ8769807.1 or KAJ8770367.1 or KAJ8770439.1 or KAJ8773381.1 or KAJ8773918.1 or KAJ8899758.1.

Ascorbate and aldarate metabolism
- O2 + L-Inositol <=> H2O + H+ + beta-D-Glucuronic acid in the cytosol. MOO (EC 1.13.99.1), encoded by KAJ8756022.1 or KAJ8766711.1.
- O2 + L-Inositol <=> H2O + H+ + beta-D-Glucuronic acid in the n0. MOO (EC 1.13.99.1), encoded by KAJ8756022.1 or KAJ8766711.1.

Fructose and mannose metabolism
- PPi + 6-O-phosphonato-beta-D-fructofuranose <=> Phosphate + H+ + 1,6-di-O-phosphonato-beta-D-fructofuranose in the cytosol. 6-phosphofructokinase (pyrophosphate) (EC 2.7.1.90), encoded by KAJ8759940.1 or KAJ8761255.1 or KAJ8762375.1 or KAJ8772544.1.
- PPi + 6-O-phosphonato-beta-D-fructofuranose <=> Phosphate + H+ + 1,6-di-O-phosphonato-beta-D-fructofuranose in the d0. 6-phosphofructokinase (pyrophosphate) (EC 2.7.1.90), encoded by KAJ8759940.1 or KAJ8761255.1 or KAJ8762375.1 or KAJ8772544.1.

biotin biosynthesis I
- 2 S-Adenosyl-L-methionine + L-Cysteine + Dethiobiotin <=> L-Alanine + 2 L-Methionine + BIOT + 2 5'-Deoxyadenosine in the cytosol. bioB (EC 2.8.1.6), encoded by KAJ8755132.1.
- 2 S-Adenosyl-L-methionine + L-Cysteine + Dethiobiotin <=> L-Alanine + 2 L-Methionine + BIOT + 2 5'-Deoxyadenosine in the m0. bioB (EC 2.8.1.6), encoded by KAJ8755132.1.

L-isoleucine degradation I
- NAD + CoA + 3MOP <=> NADH + CO2 + 2-Methylbutyryl-CoA in the d0. 2KETO-3METHYLVALERATE-RXN.c (EC 1.2.1.-, 1.2.1.25), encoded by KAJ8759033.1.
- NAD + CoA + 3MOP <=> NADH + CO2 + 2-Methylbutyryl-CoA in the m0. 2KETO-3METHYLVALERATE-RXN.c (EC 1.2.1.-, 1.2.1.25), encoded by KAJ8759033.1.

superpathway of purine nucleotides de novo biosynthesis II
- H2O + dADP + Ox-Thioredoxin <=> ADP + 2 H+ + Red-Thioredoxin in the cytosol. ADPREDUCT-RXN (EC 1.17.4.1), encoded by KAJ8747564.1 or KAJ8748646.1 or KAJ8750297.1 or KAJ8752267.1 or KAJ8752311.1 or KAJ8752362.1 or KAJ8758827.1 or KAJ8758854.1 or KAJ8762761.1 or KAJ8765542.1 or KAJ8766326.1 or KAJ8768297.1 or KAJ8769590.1.
- H2O + dGDP + Ox-Thioredoxin <=> GDP + 2 H+ + Red-Thioredoxin in the cytosol. GDPREDUCT-RXN (EC 1.17.4.1), encoded by KAJ8747564.1 or KAJ8748646.1 or KAJ8750297.1 or KAJ8752267.1 or KAJ8752311.1 or KAJ8752362.1 or KAJ8758827.1 or KAJ8758854.1 or KAJ8762761.1 or KAJ8765542.1 or KAJ8766326.1 or KAJ8768297.1 or KAJ8769590.1.

pyrimidine deoxyribonucleotides de novo biosynthesis III
- H2O + dCDP + Ox-Thioredoxin <=> 2 H+ + CDP + Red-Thioredoxin in the cytosol. CDPREDUCT-RXN (EC 1.17.4.1), encoded by KAJ8747564.1 or KAJ8748646.1 or KAJ8750297.1 or KAJ8752267.1 or KAJ8752311.1 or KAJ8752362.1 or KAJ8758827.1 or KAJ8758854.1 or KAJ8762761.1 or KAJ8765542.1 or KAJ8766326.1 or KAJ8768297.1 or KAJ8769590.1.
- H2O + dUDP + Ox-Thioredoxin <=> UDP + 2 H+ + Red-Thioredoxin in the cytosol. UDPREDUCT-RXN (EC 1.17.4.1), encoded by KAJ8747564.1 or KAJ8748646.1 or KAJ8750297.1 or KAJ8752267.1 or KAJ8752311.1 or KAJ8752362.1 or KAJ8758827.1 or KAJ8758854.1 or KAJ8762761.1 or KAJ8765542.1 or KAJ8766326.1 or KAJ8768297.1 or KAJ8769590.1.

L-methionine biosynthesis II (plants)
- L-Cysteine + O-Phospho-L-homoserine <=> Phosphate + (2R)-2-azaniumyl-4-{[(2R)-2-azaniumyl-2-carboxylatoethyl]sulfanyl}butanoate in the cytosol. CYSPH-RXN (EC 2.5.1.-), encoded by KAJ8750824.1.
- L-Cysteine + O-Phospho-L-homoserine <=> Phosphate + (2R)-2-azaniumyl-4-{[(2R)-2-azaniumyl-2-carboxylatoethyl]sulfanyl}butanoate in the d0. CYSPH-RXN (EC 2.5.1.-), encoded by KAJ8750824.1.

nitrate reduction II (assimilatory)
- 2 H2O + NH3 + 6 Oxidized-ferredoxins <=> 8 H+ + Nitrite + 6 Reduced-ferredoxins in the d0. ammonia:ferredoxin oxidoreductase (EC 1.7.7.1), encoded by KAJ8763451.1.

superpathway of ammonia assimilation (plants)
- 2 L-Glutamate + 2 Oxidized-ferredoxins => 2-Oxoglutarate + L-Glutamine + 2 H+ + 2 Reduced-ferredoxins in the d0. L-glutamate:ferredoxin oxidoreductase (transaminating) (EC 1.4.7.1), encoded by KAJ8759994.1.
- 2 L-Glutamate + 2 Oxidized-ferredoxins <=> 2-Oxoglutarate + L-Glutamine + 2 H+ + 2 Reduced-ferredoxins in the m0. L-glutamate:ferredoxin oxidoreductase (transaminating) (EC 1.4.7.1), encoded by KAJ8759994.1.

mannitol degradation II
- ATP + MANNOSE <=> ADP + H+ + D-mannose-6-phosphate in the m0. ATP:D-mannose 6-phosphotransferase (EC 2.7.1.7), encoded by KAJ8755689.1 or KAJ8759906.1 or KAJ8760263.1 or KAJ8765629.1 or KAJ8765932.1 or KAJ8771934.1 or KAJ8774949.1.

mixed acid fermentation
- Phosphoenolpyruvate + H2CO3 => Phosphate + Oxaloacetate in the cytosol. PEP carboxylase (EC 4.1.1.31), encoded by KAJ8753469.1 or KAJ8754578.1 or KAJ8761087.1 or KAJ8761447.1 or KAJ8774671.1.

pyridoxal 5'-phosphate biosynthesis II
- L-Glutamine + ribose-5-phosphate + Glyceraldehyde3-phosphate <=> 3 H2O + Phosphate + Pyridoxal phosphate + L-Glutamate + H+ in the cytosol. D-ribose 5-phosphate,D-glyceraldehyde 3-phosphate pyridoxal 5'-phosphate-lyase (EC 4.3.3.6), encoded by KAJ8749725.1 or KAJ8751533.1 or KAJ8753805.1 or KAJ8755939.1 or KAJ8898944.1.
- L-Glutamine + ribose-5-phosphate + Glyceraldehyde3-phosphate <=> 3 H2O + Phosphate + Pyridoxal phosphate + L-Glutamate + H+ in the n0. D-ribose 5-phosphate,D-glyceraldehyde 3-phosphate pyridoxal 5'-phosphate-lyase (EC 4.3.3.6), encoded by KAJ8749725.1 or KAJ8751533.1 or KAJ8753805.1 or KAJ8755939.1 or KAJ8898944.1.

NADH repair
- (6R)-6-beta-hydroxy-1,4,5,6-tetrahydronicotinamide-adenine dinucleotide <=> (6S)-6-beta-Hydroxy-1,4,5,6-tetrahydronicotinamide-adenine dinucleotide in the d0. (6R)-6beta-hydroxy-1,4,5,6-tetrahydronicotinamide-adenine-dinucleotide 6-epimerase (EC 5.1.99.6, 5.1.99.-), encoded by KAJ8762524.1.

NADPH repair (prokaryotes)
- H+ + (6R)-6beta-Hydroxy-1,4,5,6-tetrahydronicotinamide-adenine dinucleotide phosphate <=> (6S)-6-beta-Hydroxy-1,4,5,6-tetrahydronicotinamide-adenine dinucleotide 2'-phosphate in the d0. (6R)-6beta-hydroxy-1,4,5,6-tetrahydronicotinamide-adenine-dinucleotide-phosphate 6-epimerase (EC 5.1.99.6, 5.1.99.-), encoded by KAJ8762524.1.

plastoquinol-9 biosynthesis I
- S-Adenosyl-L-methionine + 2-Methyl-6-solanyl-1,4-benzoquinol <=> S-Adenosyl-homocysteine + H+ + Plastoquinol-9 in the d0. RXN-2762 (EC 2.1.1.-), encoded by KAJ8754863.1.

UDP-beta-L-arabinose biosynthesis II (from beta-L-arabinose)
- UTP + beta-L-Arabinose 1-phosphate <=> PPi + UDP-L-ARABINOSE in the cytosol. RXN-7401 (EC 2.7.7.37), no gene assigned.

phylloquinol biosynthesis
- 2 H+ + 1-4-Dihydroxy-2-naphthoate + Phytyl diphosphate <=> CO2 + PPi + 2-[(2E,7R,11R)-3,7,11,15-tetramethylhexadec-2-en-1-yl]naphthalene-1,4-diol in the d0. RXN-7568 (EC 2.5.1.-), encoded by KAJ8750824.1.
- S-Adenosyl-L-methionine + 2-[(2E,7R,11R)-3,7,11,15-tetramethylhexadec-2-en-1-yl]naphthalene-1,4-diol <=> S-Adenosyl-homocysteine + 3 H+ + Phytonadiol in the d0. RXN-7569 (EC 2.1.1.329), encoded by KAJ8759020.1.

luteolin biosynthesis
- NADPH + O2 + H+ + 4',5,7-trihydroxyflavan-4-one <=> H2O + NADP + Eriodictyol in the cytosol. RXN-7652 (EC 1.14.13.21), encoded by KAJ8752741.1 or KAJ8773149.1.

pyridine nucleotide cycling (plants)
- H+ + Niacin + D-ribulose 1-phosphate <=> Phosphate + Nicotinate D-ribonucleoside in the cytosol. RXN-8442 (EC 2.4.2.-), no gene assigned.

cutin biosynthesis
- NADP + 16-Hydroxypalmitate <=> NADPH + H+ + 16-Oxo-palmitate in the cytosol. RXN-9802 (EC 1.1.1.-), encoded by KAJ8899648.1.
- H2O + NADP + 16-Oxo-palmitate <=> NADPH + 2 H+ + 1,16-hexadecanedioate in the cytosol. RXN-9803 (EC 1.2.1.-), encoded by KAJ8759033.1.

molybdenum cofactor biosynthesis
- L-Cysteine + -Cys- <=> L-Alanine + 3-disulfanylalanine residue in the d0. IscS (EC 2.8.1.7), encoded by KAJ8765455.1.

methylerythritol phosphate pathway II
- H2O + 1-Hydroxy-2-methyl-2-butenyl 4-diphosphate + 2 Oxidized-ferredoxins <=> 2 H+ + 2-C-methyl-D-erythritol2-4-cyclodiphosphate + 2 Reduced-ferredoxins in the d0. (E)-4-hydroxy-3-methylbut-2-en-1-yl-diphosphate:oxidized ferredoxin oxidoreductase (EC 1.17.7.1), encoded by KAJ8751581.1 or KAJ8768656.1.

thiazole biosynthesis III (eukaryotes)
- NAD + Glycine + L-Cysteine <=> 3 H2O + L-Alanine + Nicotinamide + 2-carboxylate-4-methyl-5-beta-(ethyl adenosine 5-diphosphate) thiazole in the d0. RXNQT-4300, no gene assigned.
- H2O + 2-carboxylate-4-methyl-5-beta-(ethyl adenosine 5-diphosphate) thiazole <=> CO2 + AMP + H+ + 4-Methyl-5--2-phosphoethyl-thiazole in the d0. RXNQT-4301, no gene assigned.

assimilatory sulfate reduction II
- 3 H2O + H2S + 6 Oxidized-ferredoxins <=> 6 H+ + Sulfite + 6 Reduced-ferredoxins in the cytosol. SULFITE-REDUCTASE-FERREDOXIN-RXN (EC 1.8.7.1), encoded by KAJ8751218.1.
- 3 H2O + H2S + 6 Oxidized-ferredoxins <=> 6 H+ + Sulfite + 6 Reduced-ferredoxins in the d0. SULFITE-REDUCTASE-FERREDOXIN-RXN (EC 1.8.7.1), encoded by KAJ8751218.1.

ribose phosphorylation
- ATP + beta-D-Ribofuranose <=> ADP + H+ + ribose-5-phosphate in the cytosol. ATP:D-ribose 5-phosphotransferase (EC 2.7.1.15), encoded by KAJ8760345.1 or KAJ8767814.1.
- ATP + beta-D-Ribofuranose <=> ADP + H+ + ribose-5-phosphate in the d0. ATP:D-ribose 5-phosphotransferase (EC 2.7.1.15), encoded by KAJ8760345.1 or KAJ8767814.1.

sucrose degradation II (sucrose synthase)
- UDP-glucose + FRUCTOSE <=> UDP + Sucrose in the cytosol. NDP-glucose:D-fructose 2-alpha-D-glucosyltransferase (EC 2.4.1.13), encoded by KAJ8750806.1 or KAJ8752187.1 or KAJ8752468.1 or KAJ8767318.1 or KAJ8767350.1 or KAJ8899084.1.
- UDP-glucose + FRUCTOSE <=> UDP + Sucrose in the d0. NDP-glucose:D-fructose 2-alpha-D-glucosyltransferase (EC 2.4.1.13), encoded by KAJ8750806.1 or KAJ8752187.1 or KAJ8752468.1 or KAJ8767318.1 or KAJ8767350.1 or KAJ8899084.1.

5'-deoxyadenosine degradation I
- Phosphate + H+ + 5'-Deoxyadenosine <=> Adenine + 5-Deoxyribose-1-phosphate in the cytosol. dad-5-p, no gene assigned.

Biomass and maintenance functions
- ATP + H2O => ADP + Phosphate + H+ in the cytosol. ATP maintenance (EC 3.6.1.15, 3.6.1.3, 3.6.1.5), no gene assigned.

Linoleic acid metabolism
- Oleoyl-CoA + 2 Phytol + O2 + 2 H+ => Linoleoyl-CoA + 2 Maleate + 2 H2O in the r0. Oleoyl-CoA Δ12 desaturase (FAD2) (EC 1.14.19.6), no gene assigned. Closed in the default model.
- O2 + Styrylcarbinol => 13(S)-HPODE in the compartment p0. 13-LOX (linoleate) (EC 1.13.11.12), no gene assigned.

Streptomycin biosynthesis
- 2-Oxoadipate + L-Tryptophan => 5-Methyl-H4MPT + CMP in the r0. Phosphatidylserine synthase (PSS; CDP-DAG route) (EC 2.7.8.8), no gene assigned.

alpha-Linolenic acid metabolism
- Acylcholine + NADP => OPC-8:0 + NADPH in the m0. OPDA reductase (OPR3) (EC 1.3.1.42), no gene assigned.

Sphingolipid metabolism
- 2-Undecanone + Oleoyl-CoA => Collagen type VII + CoA in the r0. Ceramide synthase (CerS) (EC 2.3.1.24), no gene assigned.
- Collagen type VII + 2 Phytol + O2 + 2 H+ => 1-Alcohol + 2 Maleate + 2 H2O in the r0. Dihydroceramide desaturase (DEGS) (EC 1.14.19.17), no gene assigned.